# Metabolic pathways - Geobacillus lituanicus (part 3 of 7)
KEGG pathway gli01100
Organism: Geobacillus lituanicus (Prokaryotes > Bacteria > Bacilli > Geobacillus)
The steps and any description are KEGG's general ones. This genome's genes are matched to them by orthology.

Guanine ribonucleotide biosynthesis, IMP => GDP,GTP (module M00050, complete in this genome)
Step 4: GDP <=> GTP. ATP + GDP <=> ADP + GTP (R00330, EC 2.7.4.6). Catalysed by nucleoside-diphosphate kinase: GLN3_03970.

Pyrimidine ribonucleotide biosynthesis, UMP => UDP/UTP,CDP/CTP (module M00052, complete in this genome)
Step 1: UMP <=> UDP. ATP + UMP <=> ADP + UDP (R00158, EC 2.7.4.22). Catalysed by uridylate kinase: GLN3_16530.
Step 2: UDP <=> UTP. ATP + UDP <=> ADP + UTP (R00156, EC 2.7.4.6). Catalysed by nucleoside-diphosphate kinase: GLN3_03970.
Step 3: UTP <=> CTP. ATP + UTP + Ammonia <=> ADP + Orthophosphate + CTP (R00571, EC 6.3.4.2). Catalysed by CTP synthase: GLN3_09665. Alternatively: ATP + UTP + L-Glutamine + H2O <=> ADP + Orthophosphate + CTP + L-Glutamate (R00573, EC 6.3.4.2). Catalysed by CTP synthase: GLN3_09665.
Step 4: CTP <=> CDP. ATP + CDP <=> ADP + CTP (R00570, EC 2.7.4.6). Catalysed by nucleoside-diphosphate kinase: GLN3_03970.

NAD biosynthesis, aspartate => quinolinate => NAD (module M00115, complete in this genome)
Step 1: L-Aspartate <=> Iminoaspartate. L-Aspartate + Oxygen <=> Iminoaspartate + Hydrogen peroxide (R00481, EC 1.4.3.16). Catalysed by L-aspartate oxidase: GLN3_05860.
Step 2: Iminoaspartate <=> Quinolinate. Quinolinate + 2 H2O + Orthophosphate <=> Iminoaspartate + Glycerone phosphate (R04292, EC 2.5.1.72). Catalysed by quinolinate synthase: GLN3_05850.
Step 3: Quinolinate <=> Nicotinate D-ribonucleotide. Nicotinate D-ribonucleotide + Diphosphate + CO2 <=> Quinolinate + 5-Phospho-alpha-D-ribose 1-diphosphate (R03348, EC 2.4.2.19). Catalysed by nicotinate-nucleotide pyrophosphorylase (carboxylating): GLN3_05855.
Step 4: Nicotinate D-ribonucleotide <=> Deamino-NAD+. ATP + Nicotinate D-ribonucleotide <=> Diphosphate + Deamino-NAD+ (R03005, EC 2.7.7.18). Catalysed by nicotinate-nucleotide adenylyltransferase: GLN3_05510.
Step 5: Deamino-NAD+ <=> NAD+. ATP + Deamino-NAD+ + Ammonia <=> AMP + Diphosphate + NAD+ (R00189, EC 6.3.1.5). Catalysed by NAD+ synthase: GLN3_05835.

Pantothenate biosynthesis, valine/L-aspartate => pantothenate (module M00119, complete in this genome)
Step 1: L-Valine <=> 3-Methyl-2-oxobutanoic acid. Reaction R01214 (GLN3_06165), as in step 5 of module M00019.
Step 2: 3-Methyl-2-oxobutanoic acid <=> 2-Dehydropantoate. 5,10-Methylenetetrahydrofolate + 3-Methyl-2-oxobutanoic acid + H2O <=> Tetrahydrofolate + 2-Dehydropantoate (R01226, EC 2.1.2.11). Catalysed by 3-methyl-2-oxobutanoate hydroxymethyltransferase: GLN3_03815.
Step 3: 2-Dehydropantoate <=> (R)-Pantoate. (R)-Pantoate + NADP+ <=> 2-Dehydropantoate + NADPH + H+ (R02472, EC 1.1.1.169). Catalysed by 2-dehydropantoate 2-reductase: GLN3_15880.
Step 4: New starting compound: L-Aspartate <=> beta-Alanine. L-Aspartate <=> beta-Alanine + CO2 (R00489, EC 4.1.1.11). Catalysed by aspartate 1-decarboxylase: GLN3_03805.
Step 5: (R)-Pantoate + beta-Alanine <=> Pantothenate. ATP + (R)-Pantoate + beta-Alanine <=> AMP + Diphosphate + Pantothenate (R02473, EC 6.3.2.1). Catalysed by pantoate--beta-alanine ligase: GLN3_03810.

Pentose phosphate pathway, non-oxidative phase, fructose-6P => ribose-5P (module M00007, complete in this genome)
Step 1: D-Fructose 6-phosphate + D-Glyceraldehyde 3-phosphate <=> D-Erythrose 4-phosphate + D-Xylulose 5-phosphate (R01067, EC 2.2.1.1). Catalysed by transketolase: GLN3_16940.
Step 2: D-Erythrose 4-phosphate + D-Fructose 6-phosphate <=> Sedoheptulose 7-phosphate + D-Glyceraldehyde 3-phosphate. Sedoheptulose 7-phosphate + D-Glyceraldehyde 3-phosphate <=> D-Erythrose 4-phosphate + D-Fructose 6-phosphate (R08575, EC 2.2.1.2). Catalysed by transaldolase: GLN3_09645.
Step 3: Sedoheptulose 7-phosphate + D-Glyceraldehyde 3-phosphate <=> D-Ribose 5-phosphate + D-Xylulose 5-phosphate (R01641, EC 2.2.1.1). Catalysed by transketolase: GLN3_16940.
Step 4: D-Xylulose 5-phosphate <=> D-Ribulose 5-phosphate. D-Ribulose 5-phosphate <=> D-Xylulose 5-phosphate (R01529, EC 5.1.3.1). Catalysed by ribulose-phosphate 3-epimerase: GLN3_16165.
Step 5: D-Ribulose 5-phosphate <=> D-Ribose 5-phosphate. D-Ribose 5-phosphate <=> D-Ribulose 5-phosphate (R01056, EC 5.3.1.6). Catalysed by ribose 5-phosphate isomerase B: GLN3_09575.

Coenzyme A biosynthesis, pantothenate => CoA (module M00120, complete in this genome)
Step 1: Pantothenate <=> D-4'-Phosphopantothenate. ATP + Pantothenate <=> ADP + D-4'-Phosphopantothenate (R03018, EC 2.7.1.33). Catalysed by type III pantothenate kinase: GLN3_10555.
Step 2: D-4'-Phosphopantothenate <=> (R)-4'-Phosphopantothenoyl-L-cysteine. CTP + D-4'-Phosphopantothenate + L-Cysteine <=> CMP + Diphosphate + (R)-4'-Phosphopantothenoyl-L-cysteine (R04231, EC 6.3.2.5). Catalysed by phosphopantothenoylcysteine decarboxylase / phosphopantothenate---cysteine ligase: GLN3_16120.
Step 3: (R)-4'-Phosphopantothenoyl-L-cysteine <=> Pantetheine 4'-phosphate. (R)-4'-Phosphopantothenoyl-L-cysteine <=> Pantetheine 4'-phosphate + CO2 (R03269, EC 4.1.1.36). Catalysed by phosphopantothenoylcysteine decarboxylase / phosphopantothenate---cysteine ligase: GLN3_16120.
Step 4: Pantetheine 4'-phosphate <=> Dephospho-CoA. ATP + Pantetheine 4'-phosphate <=> Diphosphate + Dephospho-CoA (R03035, EC 2.7.7.3). Catalysed by pantetheine-phosphate adenylyltransferase: GLN3_15840.
Step 5: Dephospho-CoA <=> CoA. ATP + Dephospho-CoA <=> ADP + CoA (R00130, EC 2.7.1.24). Catalysed by dephospho-CoA kinase: GLN3_06470.

Biotin biosynthesis, pimeloyl-ACP/CoA => biotin (module M00123, complete in this genome)
Step 1: Pimeloyl-[acyl-carrier protein] <=> 8-Amino-7-oxononanoate. Pimeloyl-[acyl-carrier protein] + L-Alanine <=> 8-Amino-7-oxononanoate + Acyl-carrier protein + CO2 (R10124, EC 2.3.1.47). Catalysed by 8-amino-7-oxononanoate synthase: GLN3_03525.
Step 2: New starting compound: Pimeloyl-CoA <=> 8-Amino-7-oxononanoate. Pimeloyl-CoA + L-Alanine <=> 8-Amino-7-oxononanoate + CoA + CO2 (R03210, EC 2.3.1.47). Catalysed by 8-amino-7-oxononanoate synthase: GLN3_03525.
Step 3: 8-Amino-7-oxononanoate <=> 7,8-Diaminononanoate. S-Adenosyl-L-methionine + 8-Amino-7-oxononanoate <=> S-Adenosyl-4-methylthio-2-oxobutanoate + 7,8-Diaminononanoate (R03231, EC 2.6.1.62). Catalysed by adenosylmethionine---8-amino-7-oxononanoate aminotransferase: GLN3_07830.
Step 4: 7,8-Diaminononanoate <=> Dethiobiotin. ATP + 7,8-Diaminononanoate + CO2 <=> ADP + Orthophosphate + Dethiobiotin (R03182, EC 6.3.3.3). Catalysed by dethiobiotin synthetase: GLN3_07835.
Step 5: Dethiobiotin <=> Biotin. Dethiobiotin + Sulfur donor + 2 S-Adenosyl-L-methionine + 2 e- + 2 H+ <=> Biotin + 2 L-Methionine + 2 5'-Deoxyadenosine (R01078, EC 2.8.1.6). Catalysed by biotin synthase: GLN3_01230.

Glycogen biosynthesis, glucose-1P => glycogen/starch (module M00854, complete in this genome)
Step 1: D-Glucose 1-phosphate <=> UDP-glucose. UTP + D-Glucose 1-phosphate <=> Diphosphate + UDP-glucose (R00289, EC 2.7.7.9). Catalysed by UTP--glucose-1-phosphate uridylyltransferase: GLN3_08970.
Step 2: UDP-glucose <=> Amylose. UDP-glucose + Amylose <=> UDP + Amylose (R00292, EC 2.4.1.11). Catalysed by glycogen synthase: GLN3_08600.
Step 3: From the substrate of step 1: D-Glucose 1-phosphate <=> ADP-glucose. ATP + D-Glucose 1-phosphate <=> Diphosphate + ADP-glucose (R00948, EC 2.7.7.27). Catalysed by glucose-1-phosphate adenylyltransferase: GLN3_07160.
Step 4: ADP-glucose <=> Amylose. ADP-glucose + Amylose <=> ADP + Amylose (R02421, EC 2.4.1.21). Catalysed by starch synthase: GLN3_07155.
Step 5: Amylose <=> Starch (R02110, EC 2.4.1.18). Catalysed by 1,4-alpha-glucan branching enzyme: GLN3_07165.

Molybdenum cofactor biosynthesis, GTP => molybdenum cofactor (module M00880, complete in this genome)
Step 1: GTP <=> (8S)-3',8-Cyclo-7,8-dihydroguanosine 5'-triphosphate. GTP + S-Adenosyl-L-methionine + Reduced acceptor <=> (8S)-3',8-Cyclo-7,8-dihydroguanosine 5'-triphosphate + 5'-Deoxyadenosine + L-Methionine + Acceptor (R09394, EC 4.1.99.22). Catalysed by GTP 3',8-cyclase: GLN3_14080.
Step 2: (8S)-3',8-Cyclo-7,8-dihydroguanosine 5'-triphosphate <=> Precursor Z. (8S)-3',8-Cyclo-7,8-dihydroguanosine 5'-triphosphate + H2O <=> Precursor Z + Diphosphate (R11372, EC 4.6.1.17). Catalysed by cyclic pyranopterin monophosphate synthase: GLN3_11645.
Step 3: Precursor Z <=> Molybdopterin. Precursor Z + 2 Thiocarboxy-[sulfur-carrier protein] <=> Molybdopterin + 2 Sulfur-carrier protein (R09395, EC 2.8.1.12). Catalysed by molybdopterin synthase catalytic subunit: GLN3_14105.
Step 4: Molybdopterin <=> Adenylated molybdopterin. ATP + Molybdopterin <=> Diphosphate + Adenylated molybdopterin (R09726, EC 2.7.7.75). Catalysed by molybdopterin adenylyltransferase: GLN3_06625.
Step 5: Adenylated molybdopterin <=> Molybdoenzyme molybdenum cofactor. Adenylated molybdopterin + Molybdate <=> Molybdoenzyme molybdenum cofactor + AMP + H2O (R09735, EC 2.10.1.1). Catalysed by molybdopterin molybdotransferase: GLN3_14095.

Adenine ribonucleotide biosynthesis, IMP => ADP,ATP (module M00049, complete in this genome)
Step 1: IMP <=> N6-(1,2-Dicarboxyethyl)-AMP. GTP + IMP + L-Aspartate <=> GDP + Orthophosphate + N6-(1,2-Dicarboxyethyl)-AMP (R01135, EC 6.3.4.4). Catalysed by adenylosuccinate synthase: GLN3_10065.
Step 2: N6-(1,2-Dicarboxyethyl)-AMP <=> AMP. N6-(1,2-Dicarboxyethyl)-AMP <=> Fumarate + AMP (R01083, EC 4.3.2.2). Catalysed by adenylosuccinate lyase: GLN3_11765.
Step 3: AMP <=> ADP. ATP + AMP <=> 2 ADP (R00127, EC 2.7.4.3). Catalysed by adenylate kinase: GLN3_10975.
Step 4: ADP <=> ATP. ATP + NDP <=> ADP + Nucleoside triphosphate (R00331, EC 2.7.4.6). Catalysed by nucleoside-diphosphate kinase: GLN3_03970.

Polyamine biosynthesis, arginine => agmatine => putrescine => spermidine (module M00133, complete in this genome)
Step 1: L-Arginine <=> Agmatine. L-Arginine <=> Agmatine + CO2 (R00566, EC 4.1.1.19). Catalysed by arginine decarboxylase: GLN3_15670.
Step 2: Agmatine <=> Putrescine. Agmatine + H2O <=> Putrescine + Urea (R01157, EC 3.5.3.11). Catalysed by agmatinase: GLN3_09735.
Step 3: New starting compound: S-Adenosyl-L-methionine <=> S-Adenosylmethioninamine. Reaction R00178 (GLN3_00430, GLN3_06460), as in step 2 of module M00034.
Step 4: S-Adenosylmethioninamine + Putrescine <=> Spermidine. Reaction R01920 (GLN3_01935, GLN3_09740), as in step 3 of module M00034.

Formaldehyde assimilation, ribulose monophosphate pathway (module M00345, complete in this genome)
Step 1: D-Ribulose 5-phosphate + Formaldehyde <=> D-arabino-Hex-3-ulose 6-phosphate (R05338, EC 4.1.2.43). Catalysed by 3-hexulose-6-phosphate synthase: GLN3_03390.
Step 2: D-arabino-Hex-3-ulose 6-phosphate <=> D-Fructose 6-phosphate (R05339, EC 5.3.1.27). Catalysed by 6-phospho-3-hexuloisomerase: GLN3_03385.
Step 3: D-Fructose 6-phosphate <=> D-Fructose 1,6-bisphosphate. Reaction R00756 (GLN3_06530), as in step 3 of module M00001.
Step 4: D-Fructose 1,6-bisphosphate <=> D-Glyceraldehyde 3-phosphate. Reaction R01068 (GLN3_02655, GLN3_09650), as in step 4 of module M00001.

Histidine degradation, histidine => N-formiminoglutamate => glutamate (module M00045, complete in this genome)
Step 1: L-Histidine <=> Urocanate. L-Histidine <=> Urocanate + Ammonia (R01168, EC 4.3.1.3). Catalysed by histidine ammonia-lyase: GLN3_12410.
Step 2: Urocanate <=> 4-Imidazolone-5-propanoate. 4-Imidazolone-5-propanoate <=> Urocanate + H2O (R02914, EC 4.2.1.49). Catalysed by urocanate hydratase: GLN3_00125.
Step 3: 4-Imidazolone-5-propanoate <=> N-Formimino-L-glutamate. 4-Imidazolone-5-propanoate + H2O <=> N-Formimino-L-glutamate (R02288, EC 3.5.2.7). Catalysed by imidazolonepropionase: GLN3_00130.
Step 4: N-Formimino-L-glutamate <=> N-Formyl-L-glutamate. Reaction R02286. No gene is listed for this step.
Step 5: N-Formyl-L-glutamate <=> L-Glutamate. Reaction R00525. No gene is listed for this step.
* Alternative to steps 4-5: N-Formimino-L-glutamate <=> L-Glutamate. N-Formimino-L-glutamate + H2O <=> L-Glutamate + Formamide (R02285, EC 3.5.3.8). Catalysed by formiminoglutamase: GLN3_00105.

Assimilatory sulfate reduction, sulfate => H2S (module M00176, complete in this genome)
Step 1: Sulfate <=> Adenylyl sulfate. ATP + Sulfate <=> Diphosphate + Adenylyl sulfate (R00529, EC 2.7.7.4). Catalysed by sulfate adenylyltransferase: GLN3_12530.
Step 2: Adenylyl sulfate <=> 3'-Phosphoadenylyl sulfate. ATP + Adenylyl sulfate <=> ADP + 3'-Phosphoadenylyl sulfate (R00509, EC 2.7.1.25). Catalysed by adenylylsulfate kinase: GLN3_12525.
Step 3: 3'-Phosphoadenylyl sulfate <=> Sulfite. Thioredoxin + 3'-Phosphoadenylyl sulfate <=> Thioredoxin disulfide + Sulfite + Adenosine 3',5'-bisphosphate (R02021, EC 1.8.4.8). Catalysed by phosphoadenosine phosphosulfate reductase: GLN3_12540.
Step 4: Sulfite <=> Hydrogen sulfide. Hydrogen sulfide + 3 NADP+ + 3 H2O <=> Sulfite + 3 NADPH + 3 H+ (R00858, EC 1.8.1.2). Catalysed by sulfite reductase (NADPH) flavoprotein alpha-component: GLN3_00465; sulfite reductase (NADPH) hemoprotein beta-component: GLN3_00470.

Glycine cleavage system (module M00621, complete in this genome)
Step 1: Glycine + Lipoylprotein <=> [Protein]-S8-aminomethyldihydrolipoyllysine + CO2 (R03425, EC 1.4.4.2). Catalysed by glycine cleavage system P protein (glycine dehydrogenase) subunit 1: GLN3_05035; glycine cleavage system P protein (glycine dehydrogenase) subunit 2: GLN3_05030.
Step 2: [Protein]-S8-aminomethyldihydrolipoyllysine + Tetrahydrofolate <=> Dihydrolipoylprotein + 5,10-Methylenetetrahydrofolate + Ammonia (R04125, EC 2.1.2.10). Catalysed by glycine cleavage system T protein (aminomethyltransferase): GLN3_05040.
Step 3: Dihydrolipoylprotein <=> Lipoylprotein. Dihydrolipoylprotein + NAD+ <=> Lipoylprotein + NADH + H+ (R03815, EC 1.8.1.4). Catalysed by dihydrolipoyl dehydrogenase: GLN3_04805, GLN3_15650.
Step 4: From the substrate of step 2: Glycine + Tetrahydrofolate <=> Ammonia + 5,10-Methylenetetrahydrofolate. Glycine + Tetrahydrofolate + NAD+ <=> 5,10-Methylenetetrahydrofolate + Ammonia + CO2 + NADH + H+ (R01221, EC 1.4.1.27). Catalysed by glycine cleavage system P protein (glycine dehydrogenase) subunit 1: GLN3_05035; glycine cleavage system P protein (glycine dehydrogenase) subunit 2: GLN3_05030; dihydrolipoyl dehydrogenase: GLN3_04805, GLN3_15650; glycine cleavage system T protein (aminomethyltransferase): GLN3_05040; glycine cleavage system H protein: GLN3_07785.

Galactose degradation, Leloir pathway, galactose => alpha-D-glucose-1P (module M00632, complete in this genome)
Step 1: D-Galactose <=> alpha-D-Galactose (R10619, EC 5.1.3.3). Catalysed by aldose 1-epimerase: GLN3_02615.
Step 2: alpha-D-Galactose <=> alpha-D-Galactose 1-phosphate. ATP + alpha-D-Galactose <=> ADP + alpha-D-Galactose 1-phosphate (R01092, EC 2.7.1.6). Catalysed by galactokinase: GLN3_03700.
Step 3: alpha-D-Galactose 1-phosphate + UDP-glucose <=> UDP-alpha-D-galactose + D-Glucose 1-phosphate. UDP-glucose + alpha-D-Galactose 1-phosphate <=> D-Glucose 1-phosphate + UDP-alpha-D-galactose (R00955, EC 2.7.7.12). Catalysed by UDPglucose--hexose-1-phosphate uridylyltransferase: GLN3_03690.
Step 4: UDP-alpha-D-galactose <=> UDP-glucose. UDP-glucose <=> UDP-alpha-D-galactose (R00291, EC 5.1.3.2). Catalysed by UDP-glucose 4-epimerase: GLN3_03695, GLN3_09300.

Leucine biosynthesis, 2-oxoisovalerate => 2-oxoisocaproate (module M00432, complete in this genome)
Step 1: 3-Methyl-2-oxobutanoic acid + Acetyl-CoA <=> alpha-Isopropylmalate. alpha-Isopropylmalate + CoA <=> Acetyl-CoA + 3-Methyl-2-oxobutanoic acid + H2O (R01213, EC 2.3.3.13). Catalysed by 2-isopropylmalate synthase: GLN3_06145.
Step 2: alpha-Isopropylmalate => (2R,3S)-3-Isopropylmalate. alpha-Isopropylmalate <=> 2-Isopropylmaleate + H2O (R03968, EC 4.2.1.33). Catalysed by 3-isopropylmalate/(R)-2-methylmalate dehydratase large subunit: GLN3_06135; 3-isopropylmalate/(R)-2-methylmalate dehydratase small subunit: GLN3_06130. Then: (2R,3S)-3-Isopropylmalate <=> 2-Isopropylmaleate + H2O (R04001, EC 4.2.1.33). Catalysed by 3-isopropylmalate/(R)-2-methylmalate dehydratase large subunit: GLN3_06135; 3-isopropylmalate/(R)-2-methylmalate dehydratase small subunit: GLN3_06130.
Step 3: (2R,3S)-3-Isopropylmalate <=> 4-Methyl-2-oxopentanoate. (2R,3S)-3-Isopropylmalate + NAD+ <=> (2S)-2-Isopropyl-3-oxosuccinate + NADH + H+ (R04426, EC 1.1.1.85). Catalysed by 3-isopropylmalate dehydrogenase: GLN3_06140. Then: 4-Methyl-2-oxopentanoate + CO2 <=> (2S)-2-Isopropyl-3-oxosuccinate (R01652). Non-enzymatic.

Fatty acid biosynthesis, initiation (module M00082, complete in this genome)
Step 1: Acetyl-CoA <=> Malonyl-CoA. ATP + Acetyl-CoA + HCO3- <=> ADP + Orthophosphate + Malonyl-CoA (R00742, EC 6.4.1.2). Catalysed by acetyl-CoA carboxylase, biotin carboxylase subunit: GLN3_01350, GLN3_04905; acetyl-CoA carboxylase carboxyl transferase subunit alpha: GLN3_06535; acetyl-CoA carboxylase carboxyl transferase subunit beta: GLN3_06540; acetyl-CoA carboxylase biotin carboxyl carrier protein: GLN3_01355, GLN3_04910.
Step 2: Malonyl-CoA <=> Malonyl-[acyl-carrier protein]. Malonyl-CoA + Acyl-carrier protein <=> CoA + Malonyl-[acyl-carrier protein] (R01626, EC 2.3.1.39). Catalysed by [acyl-carrier-protein] S-malonyltransferase: GLN3_16220.
Step 3: From the substrate of step 1: Acetyl-CoA <=> Acetyl-[acyl-carrier protein]. Reaction R01624. No gene is listed for this step.
Step 4: Acetyl-[acyl-carrier protein] + Malonyl-[acyl-carrier protein] <=> Acetoacetyl-[acp]. Reaction R04355 (GLN3_14270), as in step 1 of module M00083.
* Alternative to steps 3-4: Acetyl-CoA + Malonyl-[acyl-carrier protein] <=> Acetoacetyl-[acp]. Acetyl-CoA + Malonyl-[acyl-carrier protein] <=> Acetoacetyl-[acp] + CoA + CO2 (R10707, EC 2.3.1.180). Catalysed by 3-oxoacyl-[acyl-carrier-protein] synthase III: GLN3_14265.

Proline metabolism (module M00972, complete in this genome)
Step 1: L-Ornithine <=> L-Glutamate 5-semialdehyde. L-Ornithine + 2-Oxoglutarate <=> L-Glutamate 5-semialdehyde + L-Glutamate (R00667, EC 2.6.1.13). Catalysed by ornithine--oxo-acid transaminase: GLN3_11285.
Step 2: L-Glutamate 5-semialdehyde <=> (S)-1-Pyrroline-5-carboxylate. L-Glutamate 5-semialdehyde <=> (S)-1-Pyrroline-5-carboxylate + H2O (R03314). Non-enzymatic.
Step 3: (S)-1-Pyrroline-5-carboxylate <=> L-Proline. L-Proline + NAD+ <=> (S)-1-Pyrroline-5-carboxylate + NADH + H+ (R01248, EC 1.5.1.2). Catalysed by pyrroline-5-carboxylate reductase: GLN3_04560. Alternatively: L-Proline + NADP+ <=> (S)-1-Pyrroline-5-carboxylate + NADPH + H+ (R01251, EC 1.5.1.2). Catalysed by pyrroline-5-carboxylate reductase: GLN3_04560.
Step 4: L-Proline <=> (S)-1-Pyrroline-5-carboxylate. L-Proline + Quinone <=> (S)-1-Pyrroline-5-carboxylate + Hydroquinone (R01253, EC 1.5.5.2). Catalysed by proline dehydrogenase: GLN3_07810.

Thiamine salvage pathway, HMP/HET => TMP (module M00899, complete in this genome)
Step 1: 5-(2-Hydroxyethyl)-4-methylthiazole <=> 4-Methyl-5-(2-phosphooxyethyl)thiazole. ATP + 5-(2-Hydroxyethyl)-4-methylthiazole <=> ADP + 4-Methyl-5-(2-phosphooxyethyl)thiazole (R04448, EC 2.7.1.50). Catalysed by hydroxyethylthiazole kinase: GLN3_00940.
Step 2: New starting compound: 4-Amino-5-hydroxymethyl-2-methylpyrimidine <=> 4-Amino-2-methyl-5-(phosphooxymethyl)pyrimidine. ATP + 4-Amino-5-hydroxymethyl-2-methylpyrimidine <=> ADP + 4-Amino-2-methyl-5-(phosphooxymethyl)pyrimidine (R03471, EC 2.7.1.49). Catalysed by hydroxymethylpyrimidine/phosphomethylpyrimidine kinase: GLN3_00945.
Step 3: 4-Amino-2-methyl-5-(phosphooxymethyl)pyrimidine <=> 4-Amino-5-hydroxymethyl-2-methylpyrimidine diphosphate. ATP + 4-Amino-2-methyl-5-(phosphooxymethyl)pyrimidine <=> ADP + 4-Amino-5-hydroxymethyl-2-methylpyrimidine diphosphate (R04509, EC 2.7.4.7). Catalysed by hydroxymethylpyrimidine/phosphomethylpyrimidine kinase: GLN3_00945.
Step 4: 4-Amino-5-hydroxymethyl-2-methylpyrimidine diphosphate + 4-Methyl-5-(2-phosphooxyethyl)thiazole <=> Thiamin monophosphate. 4-Amino-5-hydroxymethyl-2-methylpyrimidine diphosphate + 4-Methyl-5-(2-phosphooxyethyl)thiazole <=> Diphosphate + Thiamin monophosphate (R03223, EC 2.5.1.3). Catalysed by thiamine-phosphate pyrophosphorylase: GLN3_00950.

Proline biosynthesis, glutamate => proline (module M00015, complete in this genome)
Step 1: L-Glutamate <=> L-Glutamyl 5-phosphate. ATP + L-Glutamate <=> ADP + L-Glutamyl 5-phosphate (R00239, EC 2.7.2.11). Catalysed by glutamate 5-kinase: GLN3_03165.
Step 2: L-Glutamyl 5-phosphate <=> L-Glutamate 5-semialdehyde. L-Glutamate 5-semialdehyde + Orthophosphate + NADP+ <=> L-Glutamyl 5-phosphate + NADPH + H+ (R03313, EC 1.2.1.41). Catalysed by glutamate-5-semialdehyde dehydrogenase: GLN3_03170.
Step 3: L-Glutamate 5-semialdehyde <=> (S)-1-Pyrroline-5-carboxylate. L-Glutamate 5-semialdehyde <=> (S)-1-Pyrroline-5-carboxylate + H2O (R03314). Non-enzymatic.
Step 4: (S)-1-Pyrroline-5-carboxylate <=> L-Proline. Reaction R01251 (GLN3_04560), as in step 3 of module M00972.

Assimilatory nitrate reduction, nitrate => ammonia (module M00531, complete in this genome)
Step 1: Nitrate <=> Nitrite. Nitrite + Acceptor + H2O <=> Nitrate + Reduced acceptor (R00798, EC 1.7.99.-). Catalysed by nitrate reductase / nitrite oxidoreductase, alpha subunit: GLN3_02390; nitrate reductase / nitrite oxidoreductase, beta subunit: GLN3_02395; assimilatory nitrate reductase catalytic subunit: GLN3_02565; nitrate reductase gamma subunit: GLN3_02410.
Step 2: Nitrite <=> Ammonia. Ammonia + 3 NAD+ + 2 H2O <=> Nitrite + 3 NADH + 3 H+ (R00787, EC 1.7.1.4). Catalysed by nitrite reductase [NAD(P)H] small subunit: GLN3_02570; nitrite reductase [NAD(P)H] large subunit: GLN3_02575. Alternatively: Ammonia + 3 NADP+ + 2 H2O <=> Nitrite + 3 NADPH + 3 H+ (R00789, EC 1.7.1.4). Catalysed by nitrite reductase [NAD(P)H] small subunit: GLN3_02570; nitrite reductase [NAD(P)H] large subunit: GLN3_02575.

Pyruvate oxidation, pyruvate => acetyl-CoA (module M00307, complete in this genome)
Step 1: Pyruvate + Thiamin diphosphate => 2-(alpha-Hydroxyethyl)thiamine diphosphate. Pyruvate + Thiamin diphosphate <=> 2-(alpha-Hydroxyethyl)thiamine diphosphate + CO2 (R00014, EC 1.2.4.1, 2.2.1.6). Catalysed by pyruvate dehydrogenase E1 component subunit alpha: GLN3_08775, GLN3_15635; pyruvate dehydrogenase E1 component subunit beta: GLN3_08770, GLN3_15640; acetolactate synthase I/II/III large subunit: GLN3_06160, GLN3_12350; acetolactate synthase I/III small subunit: GLN3_06155.
Step 2: 2-(alpha-Hydroxyethyl)thiamine diphosphate + Enzyme N6-(lipoyl)lysine <=> [Dihydrolipoyllysine-residue acetyltransferase] S-acetyldihydrolipoyllysine + Thiamin diphosphate (R03270, EC 1.2.4.1). Catalysed by pyruvate dehydrogenase E1 component subunit alpha: GLN3_08775, GLN3_15635; pyruvate dehydrogenase E1 component subunit beta: GLN3_08770, GLN3_15640.
Step 3: [Dihydrolipoyllysine-residue acetyltransferase] S-acetyldihydrolipoyllysine => Acetyl-CoA + Enzyme N6-(dihydrolipoyl)lysine. Acetyl-CoA + Enzyme N6-(dihydrolipoyl)lysine <=> CoA + [Dihydrolipoyllysine-residue acetyltransferase] S-acetyldihydrolipoyllysine (R02569, EC 2.3.1.12). Catalysed by pyruvate dehydrogenase E2 component (dihydrolipoyllysine-residue acetyltransferase): GLN3_08780, GLN3_15645.
* Alternative to steps 1-3: Pyruvate <=> Acetyl-CoA. Pyruvate + CoA + NAD+ <=> Acetyl-CoA + CO2 + NADH + H+ (R00209, EC 1.2.1.104). Catalysed by pyruvate dehydrogenase E1 component subunit alpha: GLN3_08775, GLN3_15635; pyruvate dehydrogenase E1 component subunit beta: GLN3_08770, GLN3_15640; dihydrolipoyl dehydrogenase: GLN3_04805, GLN3_15650; pyruvate dehydrogenase E2 component (dihydrolipoyllysine-residue acetyltransferase): GLN3_08780, GLN3_15645. Alternatively: 2 Reduced ferredoxin + Acetyl-CoA + CO2 + 2 H+ <=> 2 Oxidized ferredoxin + Pyruvate + CoA (R01196, EC 1.2.7.11). Catalysed by 2-oxoglutarate/2-oxoacid ferredoxin oxidoreductase subunit alpha: GLN3_16785; 2-oxoglutarate/2-oxoacid ferredoxin oxidoreductase subunit beta: GLN3_16790.
Step 4: Enzyme N6-(dihydrolipoyl)lysine <=> Enzyme N6-(lipoyl)lysine. Reaction R07618 (GLN3_04805, GLN3_15650), as in step 6 of module M00009.

Phosphatidylethanolamine (PE) biosynthesis, PA => PS => PE (module M00093, complete in this genome)
Step 1: Phosphatidate <=> CDP-diacylglycerol. CTP + Phosphatidate <=> Diphosphate + CDP-diacylglycerol (R01799, EC 2.7.7.41). Catalysed by phosphatidate cytidylyltransferase: GLN3_16545.
Step 2: CDP-diacylglycerol <=> Phosphatidylserine. CDP-diacylglycerol + L-Serine <=> CMP + Phosphatidylserine (R01800, EC 2.7.8.8). Catalysed by CDP-diacylglycerol---serine O-phosphatidyltransferase: GLN3_05545.
Step 3: Phosphatidylserine <=> Phosphatidylethanolamine. Phosphatidylserine <=> Phosphatidylethanolamine + CO2 (R02055, EC 4.1.1.65). Catalysed by phosphatidylserine decarboxylase: GLN3_05540.

Arginine biosynthesis, ornithine => arginine (module M00844, complete in this genome)
Step 1: Carbamoyl phosphate + L-Ornithine <=> L-Citrulline. Carbamoyl phosphate + L-Ornithine <=> Orthophosphate + L-Citrulline (R01398, EC 2.1.3.3). Catalysed by ornithine carbamoyltransferase: GLN3_14225.
Step 2: L-Citrulline + L-Aspartate <=> N-(L-Arginino)succinate. ATP + L-Citrulline + L-Aspartate <=> AMP + Diphosphate + N-(L-Arginino)succinate (R01954, EC 6.3.4.5). Catalysed by argininosuccinate synthase: GLN3_06610.
Step 3: N-(L-Arginino)succinate <=> L-Arginine + Fumarate. N-(L-Arginino)succinate <=> Fumarate + L-Arginine (R01086, EC 4.3.2.1). Catalysed by argininosuccinate lyase: GLN3_06605.

Lipoic acid biosynthesis, animals and bacteria, octanoyl-ACP => dihydrolipoyl-H => dihydrolipoyl-E2 (module M00883, complete in this genome)
Step 1: Octanoyl-[acp] <=> [Glycine cleavage system H]-N6-octanoyl-L-lysine. Octanoyl-[acp] + Glycine cleavage system H <=> [Glycine cleavage system H]-N6-octanoyl-L-lysine + Acyl-carrier protein (R12428, EC 2.3.1.181). Catalysed by lipoyl(octanoyl) transferase: GLN3_05015.
Step 2: [Glycine cleavage system H]-N6-octanoyl-L-lysine <=> Dihydrolipoylprotein. [Glycine cleavage system H]-N6-octanoyl-L-lysine + [Fe-S] cluster scaffold protein carrying a [4Fe-4S]2+ cluster + 2 S-Adenosyl-L-methionine + 2 Reduced [2Fe-2S] ferredoxin + 8 H+ <=> Dihydrolipoylprotein + [Fe-S] cluster scaffold protein + 2 Hydrogen sulfide + 4 Fe2+ + 2 L-Methionine + 2 5'-Deoxyadenosine + 2 Oxidized [2Fe-2S] ferredoxin (R12424, EC 2.8.1.8). Catalysed by lipoyl synthase: GLN3_07635.
Step 3: Dihydrolipoylprotein <=> Enzyme N6-(dihydrolipoyl)lysine. Dihydrolipoylprotein + Lipoyl-carrier protein E2 <=> Glycine cleavage system H + Enzyme N6-(dihydrolipoyl)lysine (R12432, EC 2.3.1.204). Catalysed by lipoyl-[GcvH]:protein N-lipoyltransferase: GLN3_09795.

Cysteine biosynthesis, serine => cysteine (module M00021, complete in this genome)
Step 1: L-Serine <=> O-Acetyl-L-serine. L-Serine + Acetyl-CoA <=> O-Acetyl-L-serine + CoA (R00586, EC 2.3.1.30). Catalysed by serine O-acetyltransferase: GLN3_10765.
Step 2: O-Acetyl-L-serine + Hydrogen sulfide <=> L-Cysteine. O-Acetyl-L-serine + Hydrogen sulfide <=> L-Cysteine + Acetate (R00897, EC 2.5.1.47). Catalysed by cysteine synthase: GLN3_01010, GLN3_10565.

Phosphate acetyltransferase-acetate kinase pathway, acetyl-CoA => acetate (module M00579, complete in this genome)
Step 1: Acetyl-CoA <=> Acetyl phosphate. Acetyl-CoA + Orthophosphate <=> CoA + Acetyl phosphate (R00230, EC 2.3.1.8). Catalysed by phosphate acetyltransferase: GLN3_09800; putative phosphotransacetylase: GLN3_15075.
Step 2: Acetyl phosphate <=> Acetate. ATP + Acetate <=> ADP + Acetyl phosphate (R00315, EC 2.7.2.1). Catalysed by acetate kinase: GLN3_06630.

UDP-GlcA/GalA biosynthesis, UDP-Glc => UDP-GlcA => UDP-GalA (module M00999, complete in this genome)
Step 1: UDP-glucose <=> UDP-glucuronate. UDP-glucose + H2O + 2 NAD+ <=> UDP-glucuronate + 2 NADH + 2 H+ (R00286, EC 1.1.1.22). Catalysed by UDPglucose 6-dehydrogenase: GLN3_08895, GLN3_09310.
Step 2: UDP-glucuronate <=> UDP-D-galacturonate (R01385, EC 5.1.3.6). Catalysed by UDP-glucuronate 4-epimerase: GLN3_06260, GLN3_09315.

UDP-ManNAcA biosynthesis, UDP-GlcNAc => UDP-ManNAcA (module M01014, complete in this genome)
Step 1: UDP-N-acetyl-alpha-D-glucosamine <=> UDP-N-acetyl-D-mannosamine (R00420, EC 5.1.3.14). Catalysed by UDP-N-acetylglucosamine 2-epimerase (non-hydrolysing): GLN3_08635.
Step 2: UDP-N-acetyl-D-mannosamine <=> UDP-N-acetyl-D-mannosaminouronate. UDP-N-acetyl-D-mannosamine + 2 NAD+ + H2O <=> UDP-N-acetyl-D-mannosaminouronate + 2 NADH + 2 H+ (R03317, EC 1.1.1.336). Catalysed by UDP-N-acetyl-D-mannosaminuronic acid dehydrogenase: GLN3_08590.

Cobalamin biosynthesis, anaerobic, uroporphyrinogen III => sirohydrochlorin => cobyrinate a,c-diamide (module M00924, partly present)
Step 1: Uroporphyrinogen III <=> Precorrin 2. Reaction R03194 (GLN3_02235, GLN3_12520), as in step 6 of module M00846.
Step 2: Precorrin 2 <=> Sirohydrochlorin. Reaction R03947 (GLN3_12490), as in step 7 of module M00846.
Step 3: Sirohydrochlorin <=> Cobalt-sirohydrochlorin. Sirohydrochlorin + Cobalt ion <=> Cobalt-sirohydrochlorin + 2 H+ (R05807, EC 4.99.1.3). Catalysed by sirohydrochlorin cobaltochelatase: GLN3_02290.
Step 4: Cobalt-sirohydrochlorin <=> Cobalt-factor III. Cobalt-sirohydrochlorin + S-Adenosyl-L-methionine <=> Cobalt-factor III + S-Adenosyl-L-homocysteine (R05808, EC 2.1.1.151). Catalysed by precorrin-2/cobalt-factor-2 C20-methyltransferase: GLN3_02265.
Step 5: Cobalt-factor III <=> Cobalt-precorrin 4. S-Adenosyl-L-methionine + Cobalt-factor III + Reduced acceptor <=> S-Adenosyl-L-homocysteine + Cobalt-precorrin 4 + Acceptor (R11580, EC 2.1.1.272). Catalysed by cobalt-factor III methyltransferase: GLN3_02295.
Step 6: Cobalt-precorrin 4 <=> Cobalt-precorrin 5A. Cobalt-precorrin 4 + S-Adenosyl-L-methionine <=> Cobalt-precorrin 5A + S-Adenosyl-L-homocysteine (R05810, EC 2.1.1.271). Catalysed by precorrin-4/cobalt-precorrin-4 C11-methyltransferase: GLN3_02260.
Step 7: Cobalt-precorrin 5A <=> Cobalt-precorrin 5B. Cobalt-precorrin 5A + H2O <=> Cobalt-precorrin 5B + Acetaldehyde (R07772, EC 3.7.1.12). Catalysed by cobalt-precorrin 5A hydrolase: GLN3_02255.
Step 8: Cobalt-precorrin 5B <=> Cobalt-precorrin 6. Cobalt-precorrin 5B + S-Adenosyl-L-methionine <=> Cobalt-precorrin 6 + S-Adenosyl-L-homocysteine (R07773, EC 2.1.1.195). Catalysed by cobalt-precorrin-5B (C1)-methyltransferase: GLN3_02275.
Step 9: Cobalt-precorrin 6 <=> Cobalt-dihydro-precorrin 6. Cobalt-precorrin 6 + NADH + H+ <=> Cobalt-dihydro-precorrin 6 + NAD+ (R05812, EC 1.3.1.106). Catalysed by precorrin-6A/cobalt-precorrin-6A reductase: GLN3_02285.
Step 10: Cobalt-dihydro-precorrin 6 <=> Cobalt-precorrin 7. Cobalt-dihydro-precorrin 6 + S-Adenosyl-L-methionine <=> Cobalt-precorrin 7 + S-Adenosyl-L-homocysteine + CO2 (R07774, EC 2.1.1.196). Catalysed by precorrin-6B C5,15-methyltransferase / cobalt-precorrin-6B C5,C15-methyltransferase: GLN3_02270.
Step 11: Cobalt-precorrin 7 <=> Cobalt-precorrin 8. Cobalt-precorrin 7 + S-Adenosyl-L-methionine <=> Cobalt-precorrin 8 + S-Adenosyl-L-homocysteine (R07775, EC 2.1.1.289). Catalysed by precorrin-6B C5,15-methyltransferase / cobalt-precorrin-6B C5,C15-methyltransferase: GLN3_02270.
Step 12: Cobalt-precorrin 8 <=> Cobyrinate (R05814, EC 5.4.99.60). Catalysed by precorrin-8X/cobalt-precorrin-8 methylmutase: GLN3_02280.
Step 13: Cobyrinate <=> Cob(II)yrinate a,c diamide. Cobyrinate + 2 L-Glutamine + 2 ATP + 2 H2O <=> Cob(II)yrinate a,c diamide + 2 L-Glutamate + 2 ADP + 2 Orthophosphate (R05815, EC 6.3.5.11). Catalysed by cobyrinic acid a,c-diamide synthase: GLN3_02250.

Tetrahydrofolate biosynthesis, GTP => THF (module M00126, partly present)
Step 1: GTP <=> Formamidopyrimidine nucleoside triphosphate. Reaction R00428 (GLN3_03995), as in step 1 of module M00988.
Step 2: Formamidopyrimidine nucleoside triphosphate <=> 2,5-Diaminopyrimidine nucleoside triphosphate. Reaction R05046 (GLN3_03995), as in step 2 of module M00988.
Step 3: 2,5-Diaminopyrimidine nucleoside triphosphate <=> 2,5-Diamino-6-(5'-triphosphoryl-3',4'-trihydroxy-2'-oxopentyl)-amino-4-oxopyrimidine. Reaction R05048 (GLN3_03995), as in step 3 of module M00988.
Step 4: 2,5-Diamino-6-(5'-triphosphoryl-3',4'-trihydroxy-2'-oxopentyl)-amino-4-oxopyrimidine <=> 7,8-Dihydroneopterin 3'-triphosphate. Reaction R04639 (GLN3_03995), as in step 4 of module M00988.
Step 5: 7,8-Dihydroneopterin 3'-triphosphate <=> Dihydroneopterin phosphate. Reaction R04638. No gene is listed for this step.
Step 6: Dihydroneopterin phosphate <=> 7,8-Dihydroneopterin. Reaction R04621. No gene is listed for this step.
Step 7: 7,8-Dihydroneopterin <=> 6-(Hydroxymethyl)-7,8-dihydropterin. 7,8-Dihydroneopterin <=> Glycolaldehyde + 6-(Hydroxymethyl)-7,8-dihydropterin (R03504, EC 4.1.2.25). Catalysed by 7,8-dihydroneopterin aldolase/epimerase/oxygenase: GLN3_10590.
Step 8: 6-(Hydroxymethyl)-7,8-dihydropterin <=> 6-Hydroxymethyl-7,8-dihydropterin diphosphate. ATP + 6-(Hydroxymethyl)-7,8-dihydropterin <=> AMP + 6-Hydroxymethyl-7,8-dihydropterin diphosphate (R03503, EC 2.7.6.3). Catalysed by 2-amino-4-hydroxy-6-hydroxymethyldihydropteridine diphosphokinase: GLN3_10595.
Step 9: From the product of step 7: 6-(Hydroxymethyl)-7,8-dihydropterin <=> Dihydropteroate. 6-(Hydroxymethyl)-7,8-dihydropterin + 4-Aminobenzoate <=> Dihydropteroate + H2O (R03066, EC 2.5.1.15). Catalysed by dihydropteroate synthase: GLN3_10585.
Step 10: From the product of step 8: 6-Hydroxymethyl-7,8-dihydropterin diphosphate <=> Dihydropteroate. 6-Hydroxymethyl-7,8-dihydropterin diphosphate + 4-Aminobenzoate <=> Diphosphate + Dihydropteroate (R03067, EC 2.5.1.15). Catalysed by dihydropteroate synthase: GLN3_10585.
